One subsystem of Thiobacillus denitrificans ATCC 25259 SEED model (ModelSEED/ProjectNotebooks), a genome-scale metabolic model of Thiobacillus denitrificans ATCC 25259: 12 reactions and 11 genes.

1. chorismate:L-glutamine aminotransferase, EC 2.6.1.85
   L-Glutamine + Chorismate <=> L-Glutamate + ADC  (cytosol)
   Genes: (peg.1546) or (peg.2155)

2. Tetrahydrofolate:L-glutamate gamma-ligase (ADP-forming), EC 6.3.2.17
   ATP + L-Glutamate + Tetrahydrofolate => ADP + Phosphate + H+ + THF-L-glutamate  (cytosol)
   Genes: peg.2008

3. 7,8-dihydropteroate:L-glutamate ligase (ADP-forming), EC 6.3.2.12
   ATP + L-Glutamate + Dihydropteroate => ADP + Phosphate + H+ + Dihydrofolate  (cytosol)
   Genes: peg.2008

4. 5,6,7,8-Tetrahydrofolate:NADP+ oxidoreductase, EC 1.5.1.3
   NADP + Tetrahydrofolate <=> NADPH + H+ + Dihydrofolate  (cytosol)
   Genes: (peg.2179) or (peg.2773)

5. Dihydrofolate:NADP+ oxidoreductase, EC 1.5.1.3
   NADP + Dihydrofolate <=> NADPH + H+ + Folate  (cytosol)
   Genes: (peg.2179) or (peg.2773)

6. 4-amino-4-deoxychorismate pyruvate-lyase, EC 4.1.3.38
   ADC => Pyruvate + H+ + ABEE  (cytosol)
   Genes: peg.1545

7. 2-Amino-4-hydroxy-6-hydroxymethyl-7,8-dihydropteridine:4-, EC 2.5.1.15
   ABEE + 6-hydroxymethyl dihydropterin <=> H2O + Dihydropteroate  (cytosol)
   Genes: peg.1133

8. 2-Amino-4-hydroxy-6-hydroxymethyl-7,8-dihydropteridine-, EC 2.5.1.15
   ABEE + 2-Amino-4-hydroxy-6-hydroxymethyl-7-8-dihydropteridinediphosphate => PPi + Dihydropteroate  (cytosol)
   Genes: peg.1133

9. 2-Amino-4-hydroxy-6-(D-erythro-1,2,3-trihydroxypropyl)-7,8-, EC 4.1.2.25
   Dihydroneopterin <=> Glycolaldehyde + 6-hydroxymethyl dihydropterin  (cytosol)
   Genes: peg.2454

10. ATP:2-amino-4-hydroxy-6-hydroxymethyl-7,8-dihydropteridine, EC 2.7.6.3
   ATP + 6-hydroxymethyl dihydropterin <=> AMP + 2-Amino-4-hydroxy-6-hydroxymethyl-7-8-dihydropteridinediphosphate  (cytosol)
   Genes: peg.2191

11. 5,10-Methylenetetrahydrofolate:glycine hydroxymethyltransferase, EC 2.1.2.1
   H2O + Glycine + 5-10-Methylenetetrahydrofolate <=> L-Serine + Tetrahydrofolate  (cytosol)
   Genes: peg.1700

12. 5,10-methylenetetrahydrofolate:NADP+ oxidoreductase, EC 1.5.1.5
   NADP + 5-10-Methylenetetrahydrofolate <=> NADPH + 5-10-Methenyltetrahydrofolate  (cytosol)
   Genes: peg.718

Genes: peg.1546, peg.2155, peg.1133, peg.1545, peg.2454, peg.1700, peg.718, peg.2008, peg.2179, peg.2773, peg.2191

Subsystem: Folate Biosynthesis